# Cardiolipin Biosynthesis CL(20:4(5Z,8Z,11Z,14Z)/14:0/16:0/18:1(9Z)) (SMP0229181)

Organism: Homo sapiens
Category: Metabolite Pathway / Metabolic

## Reactions among these elements
1. Dihydroxyacetone phosphate + NADH => Glycerol 3-phosphate + NAD; catalyst: Glycerol-3-phosphate dehydrogenase [NAD(+)], cytoplasmic (GPD1)
2. Arachidonyl-CoA + Glycerol 3-phosphate => Coenzyme A + LysoPA(20:4(5Z,8Z,11Z,14Z)/0:0); catalyst: Glycerol-3-phosphate acyltransferase (GPAM)

## Proteins
Glycerol-3-phosphate dehydrogenase [NAD(+)], cytoplasmic (GPD1, P21695); 1-Acyl-sn-glycerol-3-phosphate acyltransferase epsilon (AGPAT5, Q9NUQ2); Phosphatidate cytidylyltransferase 2 (CDS2, O95674); CDP-diacylglycerol--glycerol-3-phosphate 3-phosphatidyltransferase, mitochondrial (PGS1, Q32NB8); Phosphatidylglycerophosphatase and protein-tyrosine phosphatase 1 (PTPMT1, Q8WUK0); Cardiolipin synthase (CRLS1, Q9UJA2); Glycerol-3-phosphate acyltransferase

## Genes in the diagram
GPAM

## Metabolites
Arachidonyl-CoA; CDP-DG(16:0/18:1(9Z)); Coenzyme A; Cytidine monophosphate; Cytidine triphosphate; Dihydroxyacetone phosphate; Glycerol 3-phosphate; Hydrogen Ion; LysoPA(20:4(5Z,8Z,11Z,14Z)/0:0); NAD; NADH; PA(20:4(5Z,8Z,11Z,14Z)/14:0); PG(16:0/16:0); Phosphate; Pyrophosphate; Tetradecanoyl-CoA ; Water

## Summary
Cardiolipin (CL) is an important component of the inner mitochondrial membrane where it constitutes about 20% of the total lipid composition. It is essential for the optimal function of numerous enzymes that are involved in mitochondrial energy metabolism (Wikipedia). Cardiolipin biosynthesis occurs mainly in the mitochondria, but there also exists an alternative synthesis route for CDP-diacylglycerol that takes place in the endoplasmic reticulum. This second route may supplement this pathway. All membrane-localized enzymes are coloured dark green in the image. First, dihydroxyacetone phosphate (or glycerone phosphate) from glycolysis is used by the cytosolic enzyme glycerol-3-phosphate dehydrogenase [NAD(+)] to synthesize sn-glycerol 3-phosphate. Second, the mitochondrial outer membrane enzyme glycerol-3-phosphate acyltransferase esterifies an acyl-group to the sn-1 position of sn-glycerol 3-phosphate to form 1-acyl-sn-glycerol 3-phosphate (lysophosphatidic acid or LPA). Third, the enzyme 1-acyl-sn-glycerol-3-phosphate acyltransferase converts LPA into phosphatidic acid (PA or 1,2-diacyl-sn-glycerol 3-phosphate) by esterifying an acyl-group to the sn-2 position of the glycerol backbone. PA is then transferred to the inner mitochondrial membrane to continue cardiolipin synthesis. Fourth, magnesium-dependent phosphatidate cytidylyltransferase catalyzes the conversion of PA into CDP-diacylglycerol. Fifth, CDP-diacylglycerol--glycerol-3-phosphate 3-phosphatidyltransferase synthesizes phosphatidylglycerophosphate (PGP). Sixth, phosphatidylglycerophosphatase and protein-tyrosine phosphatase dephosphorylates PGP to form phosphatidylglycerol (PG). Last, cardiolipin synthase catalyzes the synthesis of cardiolipin by transferring a phosphatidyl group from a second CDP-diacylglycerol to PG. It requires a divalent metal cation cofactor.

## References
PMID 16678169, PMID 21173190, PMID 22409430, PMID 16460752, PMID 24549054, PMID 7772607, PMID 14702039, PMID 17974005